One subsystem of AGORA2 Escherichia coli MS 115 1, a genome-scale metabolic model of Escherichia coli MS 115 1, version 2.01: 8 reactions and 11 genes.

reaction | equation | compartment | EC | gene rule | PMID
2-Dehydro-3-deoxy-L-arabinonate hydro-lyase | 2-Dehydro-3-deoxy-L-pentonate => 2,5-Dioxopentanoate + H2O | cytosol | 4.2.1.43 | WP_000048181.1 or HMPREF9540_RS18105 | -
L-ascorbate 6-phosphate lactonase | L-ascorbate-6-phosphate + H2O => 3-keto-L-gulonate-6-phosphate + H+ | cytosol | 3.1.1.- | HMPREF9540_RS13130 | -
galactarate dehydratase | D-Galactarate => 5-Dehydro-4-deoxy-D-glucarate + H2O | cytosol | 4.2.1.42 | (WP_001412128.1 or WP_001273753.1 or HMPREF9540_RS19915) or HMPREF9540_RS05160 | -
5-dehydro-4-deoxyglucarate aldolase | 5-Dehydro-4-deoxy-D-glucarate => 2-Hydroxy-3-oxopropanoate + Pyruvate | cytosol | 4.1.2.20 | HMPREF9540_RS19905 | -
2-dehydro-3-deoxyglucarate aldolase (EC 4.1.2.20) | 2-Hydroxy-3-oxopropanoate + Pyruvate <=> 2-Dehydro-3-deoxy-D-glucarate | cytosol | 4.1.2.20 | HMPREF9540_RS19905 | -
glucarate dehydratase | D-glucarate(2-) => 5-Dehydro-4-deoxy-D-glucarate + H2O | cytosol | 4.2.1.40 | HMPREF9540_RS04790 or WP_000098254.1 | -
D-glucarate hydro-lyase | D-glucarate(2-) => 2-Dehydro-3-deoxy-D-glucarate + H2O | cytosol | 4.2.1.40 | WP_000098254.1 or HMPREF9540_RS04790 | -
L-Gulono-1,4-lactone lactonohydrolase | L-gulono-1,4-lactone + H2O <=> L-gulonate + H+ | cytosol | - | WP_000635545.1 | -

Subsystem: Ascorbate and aldarate metabolism